One subsystem of 2_Group2_ENRICHMENT (AuReMe/MeneVal), a genome-scale metabolic model of an organism or community that the file does not name: 5 reactions and 7 genes.
The model file names no subsystems; reactions are grouped by the subsystem or pathway that their identifiers have in BiGG, VMH, KEGG or MetaCyc, so a group may be only a fragment of its pathway.

1. D-erythrose 4-phosphate dehydrogenase
   H2O + NAD+ + D-erythrose 4-phosphate → NADH + 4-phospho-D-erythronate + 2 H+  (cytosol)
   Genes: c3505

2. Erythronate-4-phosphate dehydrogenase
   4-phospho-D-erythronate + NAD+ → (3R)-3-hydroxy-2-oxo-4 phosphooxybutanoate + H+ + NADH  (cytosol)
   Genes: c2865

3. Phosphoserine aminotransferase
   2-oxoglutarate + 4-phosphooxy-L-threonine ⇌ L-glutamate + (3R)-3-hydroxy-2-oxo-4 phosphooxybutanoate  (cytosol)
   Genes: (c1045) or (c1022)

4. 4-hydroxythreonine-4-phosphate dehydrogenase
   NAD+ + 4-phosphooxy-L-threonine → NADH + 3-amino-1-hydroxyacetone 1-phosphate + CO2  (cytosol)
   Genes: (c0764) or (c0065)

5. Pyridoxal phosphate biosynthetic protein pdxJ
   3-amino-1-hydroxyacetone 1-phosphate + 1-deoxy-D-xylulose 5-phosphate → 2 H2O + phosphate + pyridoxine 5'-phosphate + H+  (cytosol)
   Genes: c3088

Subsystem: superpathway of pyridoxal 5'-phosphate biosynthesis and salvage